One subsystem of iEcSMS35_1347 (pascalaldo/bigg_models_data), a genome-scale metabolic model of an organism or community that the file does not name: 14 reactions and 21 genes.

- Fumarate + 2-Demethylmenaquinol 8 -> 2-Demethylmenaquinone 8 + Succinate in the cytosol. fumarate reductase (EC 1.3.99.1), encoded by EcSMS35_4622 and EcSMS35_4623 and EcSMS35_4624 and EcSMS35_4625.
- ATP + CoA + Succinate <-> ADP + Phosphate + Succinyl-CoA in the cytosol. succinyl-CoA synthetase (ADP-forming) (EC 6.2.1.5), encoded by EcSMS35_0740 and EcSMS35_0741.
- Fumarate + H2O <-> L-Malate in the cytosol. fumarase (EC 4.2.1.2), encoded by EcSMS35_1587 or EcSMS35_1589.
- NAD+ + L-Malate <-> Oxaloacetate + NADH + H+ in the cytosol. malate dehydrogenase (EC 1.1.1.299, 1.1.1.37), encoded by EcSMS35_3532.
- Oxaloacetate + Acetyl-CoA + H2O -> Citrate + CoA + H+ in the cytosol. citrate synthase (EC 2.3.3.1, 2.3.3.16, 2.3.3.3), encoded by EcSMS35_0732.
- Citrate <-> H2O + cis-Aconitate in the cytosol. aconitase (half-reaction A, Citrate hydro-lyase) (EC 4.2.1.3), encoded by EcSMS35_0128 or EcSMS35_1853.
- H2O + cis-Aconitate <-> Isocitrate in the cytosol. aconitase (half-reaction B, Isocitrate hydro-lyase) (EC 4.2.1.3), encoded by EcSMS35_0128 or EcSMS35_1853.
- Isocitrate + NADP+ <-> 2-Oxoglutarate + CO2 + NADPH in the cytosol. isocitrate dehydrogenase (NADP) (EC 1.1.1.42), encoded by EcSMS35_1989.
- 2-Oxoglutarate + NAD+ + CoA -> NADH + Succinyl-CoA + CO2 in the cytosol. 2-Oxogluterate dehydrogenase (EC 1.2.1.52, 1.2.4.2, 1.8.1.4), encoded by EcSMS35_0126 and EcSMS35_0738 and EcSMS35_0739.
- Citrate -> Oxaloacetate + Acetate in the cytosol. Citrate lyase (EC 4.1.3.6), encoded by (EcSMS35_0634 and EcSMS35_0635 and EcSMS35_0636) and EcSMS35_0633.
- O2 + L-Malate <-> Oxaloacetate + Hydrogen peroxide in the cytosol. malate oxidase (EC 1.1.5.4), no gene assigned.
- Ubiquinone-8 + L-Malate -> Ubiquinol-8 + Oxaloacetate in the cytosol. Malate dehydrogenase (ubiquinone 8 as acceptor), encoded by EcSMS35_2359.
- Menaquinone 8 + L-Malate -> Oxaloacetate + Menaquinol 8 in the cytosol. Malate dehydrogenase (menaquinone 8 as acceptor), encoded by EcSMS35_2359.
- Menaquinol 8 + Fumarate -> Menaquinone 8 + Succinate in the cytosol. fumarate reductase, encoded by EcSMS35_4622 and EcSMS35_4623 and EcSMS35_4624 and EcSMS35_4625.

Genes: EcSMS35_0128, EcSMS35_1853, EcSMS35_0126, EcSMS35_0738, EcSMS35_0739, EcSMS35_0634, EcSMS35_0635, EcSMS35_0636, EcSMS35_0633, EcSMS35_0732, EcSMS35_4622, EcSMS35_4623, EcSMS35_4624, EcSMS35_4625, EcSMS35_1587, EcSMS35_1589, EcSMS35_1989, EcSMS35_3532, EcSMS35_2359, EcSMS35_0740, EcSMS35_0741

Subsystem: Citric Acid Cycle